Model Exported from COBRA Toolbox (LucaKristinas/msc-thesis-metabolism-to-ecology): Pentose and Glucoronate Interconversions
Organism: an organism or community that the file does not name
3 reactions and 3 genes.

1. L-arabinose isomerase (ARAI), EC 5.3.1.4
   L-Arabinose ⇌ L-Ribulose  (cytosol)
   Genes: I3242_01780

2. L-ribulokinase (L-ribulose) (RBK_L1), EC 2.7.1.16
   ATP + L-Ribulose → ADP + H+ + L-Ribulose 5-phosphate  (cytosol)
   Genes: I3242_01770

3. L-ribulose-phosphate 4-epimerase (RBP4E), EC 5.1.3.4
   L-Ribulose 5-phosphate ⇌ D-Xylulose 5-phosphate  (cytosol)
   Genes: I3242_01775

Genes: I3242_01780, I3242_01775, I3242_01770